OSuccModel (HelgeMonsson/MasterThesis): Arginine and proline metabolism
Organism: Escherichia coli str. K-12 substr. MG1655
39 reactions and 41 genes.
The model file names no subsystems; reactions are grouped by the subsystem or pathway that their identifiers have in BiGG, VMH, KEGG or MetaCyc, so a group may be only a fragment of its pathway.

- N2-Acetyl-L-ornithine + H2O → Acetate + Ornithine in the cytosol. Acetylornithine deacetylase (EC 3.5.1.14, 3.5.1.16), encoded by argE [b3957].
- Carbamoyl phosphate + Ornithine ⇌ L-Citrulline + H+ + Phosphate in the cytosol. Ornithine carbamoyltransferase (EC 2.1.3.3), encoded by argI [b4254] or argF [b0273].
- L-Aspartate + ATP + L-Citrulline → AMP + N(omega)-(L-Arginino)succinate + H+ + Diphosphate in the cytosol. Argininosuccinate synthase (EC 6.3.4.5), encoded by argG [b3172].
- N(omega)-(L-Arginino)succinate ⇌ L-Arginine + Fumarate in the cytosol. Argininosuccinate lyase (EC 4.3.2.1), encoded by argH [b3960].
- L-Arginine + H+ → Agmatine + CO2 in the cytosol. Arginine decarboxylase (EC 4.1.1.19), encoded by adiA [b4117].
- Agmatine + H2O → Putrescine + Urea in the cytosol. Agmatinase (EC 3.5.3.11), encoded by speB [b2937].
- 2-Oxoglutarate + Putrescine → 4-Aminobutanal + L-Glutamate in the cytosol. Putrescine Transaminase (EC 2.6.1.29, 2.6.1.82), encoded by patA [b3073].
- 4-Aminobutanal + H2O + NAD+ → 4-Aminobutanoate + 2 H+ + NADH in the cytosol. Aminobutyraldehyde dehydrogenase (EC 1.2.1.-, 1.2.1.19, 1.2.1.3), encoded by patD [b1444].
- 4-Aminobutanoate + 2-Oxoglutarate → L-Glutamate + Succinic semialdehyde in the cytosol. 4-aminobutyrate transaminase (EC 2.6.1.19), encoded by gabT [b2662] or puuE [b1302].
- Acetyl-CoA + L-Glutamate → N-Acetyl-L-glutamate + CoA + H+ in the cytosol. N-acetylglutamate synthase (EC 2.3.1.1), encoded by argA [b2818].
- N-Acetyl-L-glutamate + ATP → N-Acetyl-L-glutamyl 5-phosphate + ADP in the cytosol. Acetylglutamate kinase (EC 2.7.2.8), encoded by argB [b3959].
- N-Acetyl-L-glutamate 5-semialdehyde + NADP+ + Phosphate ⇌ N-Acetyl-L-glutamyl 5-phosphate + H+ + NADPH in the cytosol. N-acetyl-g-glutamyl-phosphate reductase (EC 1.2.1.38), encoded by argC [b3958].
- N2-Acetyl-L-ornithine + 2-Oxoglutarate ⇌ N-Acetyl-L-glutamate 5-semialdehyde + L-Glutamate in the cytosol. Acetylornithine transaminase (EC 2.6.1.11), encoded by astC [b1748] or argD [b3359] or gabT [b2662] or puuE [b1302].
- ATP + L-Glutamate → ADP + L-Glutamate 5-phosphate in the cytosol. Glutamate 5-kinase (EC 2.7.2.11), encoded by proB [b0242].
- L-Glutamate 5-phosphate + H+ + NADPH → L-Glutamate 5-semialdehyde + NADP+ + Phosphate in the cytosol. Glutamate-5-semialdehyde dehydrogenase (EC 1.2.1.41), encoded by proA [b0243].
- L-Glutamate 5-semialdehyde → 1-Pyrroline-5-carboxylate + H2O + H+ in the cytosol. L-glutamate 5-semialdehyde dehydratase (spontaneous), spontaneous (no gene).
- 1-Pyrroline-5-carboxylate + 2 H2O + NAD+ → L-Glutamate + H+ + NADH in the cytosol. 1-pyrroline-5-carboxylate dehydrogenase (EC 1.2.1.88, 1.5.1.12), encoded by putA [b1014].
- 1-Pyrroline-5-carboxylate + 2 H+ + NADPH → NADP+ + L-Proline in the cytosol. Pyrroline-5-carboxylate reductase (EC 1.5.1.2), encoded by proC [b0386].
- L-Proline + Ubiquinone-8 → 1-Pyrroline-5-carboxylate + H+ + Ubiquinol-8 in the cytosol. Proline dehydrogenase (q8), encoded by putA [b1014].
- H+ + NADH + Succinic semialdehyde ⇌ Gamma-hydroxybutyrate + NAD+ in the cytosol. Gamma-hydroxybutyrate dehydrogenase (NADH) (EC 1.1.1.61), encoded by yihU [b3882].
- H2O + NAD+ + Succinic semialdehyde → 2 H+ + NADH + Succinate in the cytosol. Succinate-semialdehyde dehydrogenase (NAD) (EC 1.2.1.16, 1.2.1.24), encoded by sad [b1525].
- H2O + NADP+ + Succinic semialdehyde → 2 H+ + NADPH + Succinate in the cytosol. Succinate-semialdehyde dehydrogenase (NADP) (EC 1.2.1.16, 1.2.1.79), encoded by sad [b1525] or gabD [b2661].
- S-Adenosylmethioninamine + Putrescine → 5-Methylthioadenosine + H+ + Spermidine in the cytosol. Spermidine synthase (EC 2.5.1.16), encoded by speE [b0121].
- 5-Methylthioadenosine + H2O → 5-Methylthio-D-ribose + Adenine in the cytosol. Methylthioadenosine nucleosidase (EC 3.2.2.16, 3.2.2.9), encoded by mtn [b0159].
- ATP + Reduced glutathione + Spermidine → ADP + Glutathionylspermidine + H+ + Phosphate in the cytosol. Glutathionylspermidine synthetase (EC 6.3.1.8, 6.3.1.9), encoded by gss [b2988].
- Glutathionylspermidine + H2O → Reduced glutathione + Spermidine in the cytosol. Glutathionylspermidine amidase (EC 3.5.1.-, 3.5.1.78), encoded by gss [b2988].
- Acetyl-CoA + Spermidine → N1-Acetylspermidine + CoA + H+ in the cytosol. Spermidine acetyltransferase (EC 2.3.1.57), encoded by speG [b1584].
- Acetyl-CoA + Spermidine → CoA + H+ + N8-Acetylspermidine in the cytosol. Spermidine acetyltransferase (N8) (EC 2.3.1.57, 2.6.1.29), encoded by speG [b1584].
- L-Arginine + Succinyl-CoA → CoA + H+ + N2-Succinyl-L-arginine in the cytosol. Arginine succinyltransferase (EC 2.3.1.109), encoded by astA [b1747].
- 2 H2O + 2 H+ + N2-Succinyl-L-arginine → CO2 + 2 Ammonium + N2-Succinyl-L-ornithine in the cytosol. Succinylarginine dihydrolase (EC 3.5.3.23), encoded by astB [b1745].
- 2-Oxoglutarate + N2-Succinyl-L-ornithine → L-Glutamate + N2-Succinyl-L-glutamate 5-semialdehyde in the cytosol. Succinylornithine transaminase (EC 2.6.1.81), encoded by astC [b1748].
- H2O + NAD+ + N2-Succinyl-L-glutamate 5-semialdehyde → 2 H+ + NADH + N2-Succinyl-L-glutamate in the cytosol. Succinylglutamic semialdehyde dehydrogenase (EC 1.2.1.71), encoded by astD [b1746].
- H2O + N2-Succinyl-L-glutamate → L-Glutamate + Succinate in the cytosol. Succinylglutamate desuccinylase (EC 3.5.1.96), encoded by astE [b1744].
- H+ + Ornithine → CO2 + Putrescine in the cytosol. Ornithine Decarboxylase (EC 4.1.1.17), encoded by speC [b2965] or speF [b0693].
- S-Adenosyl-L-methionine + H+ → S-Adenosylmethioninamine + CO2 in the cytosol. Adenosylmethionine decarboxylase (EC 4.1.1.50), encoded by speD [b0120].
- 1,5-Diaminopentane + S-Adenosylmethioninamine → 5-Methylthioadenosine + H+ + N-3-aminopropyl-1,5-diaminopentane in the cytosol. Aminopropylcadaverine synthase (EC 2.5.1, 2.5.1.16), encoded by speE [b0121].
- H2O + L-Prolinylglycine → Glycine + L-Proline in the cytosol. Aminopeptidase (pro-gly), encoded by pepB [b2523] or pepN [b0932] or pepA [b4260] or pepD [b0237].
- L-Arginine + H+ → Agmatine + CO2 in the periplasm. Arginine decarboxylase (EC 4.1.1.19), encoded by speA [b2938].
- 2 ATP + L-Glutamine + H2O + Bicarbonate → 2 ADP + Carbamoyl phosphate + L-Glutamate + 2 H+ + Phosphate in the cytosol. Carbamoyl-phosphate synthase (glutamine-hydrolysing) (EC 6.3.5.5), encoded by carA [b0032] and carB [b0033].